sedoheptulose bisphosphate bypass in an organism or community that the file does not name
Subsystem of Negativibacillus_faecipullorum_corn_gapFilled_adapted (ParkinsonLab/Chicken_microbiome), a genome-scale metabolic model of an organism or community that the file does not name. It holds 4 reactions and 1 gene.

- D-fructose-1,6-bisphosphate ⇌ Glycerone-phosphate + Glyceraldehyde3-phosphate in the cytosol. D-fructose-1,6-bisphosphate D-glyceraldehyde-3-phosphate-lyase (glycerone-phosphate-forming) (EC 4.1.2.13, 4.1.2.7), encoded by k141_937_940_1797. KEGG R01068; MetaNetX MNXR99459.
- Sedoheptulose 1,7-bisphosphate ⇌ Glycerone-phosphate + D-Erythrose4-phosphate in the cytosol. Sedoheptulose 1,7-bisphosphate D-glyceraldehyde-3-phosphate-lyase (EC 4.1.2.13, 4.1.2.7), encoded by k141_937_940_1797. KEGG R01829; MetaNetX MNXR99461.
- D-fructose-1-phosphate ⇌ Glycerone-phosphate + D-Glyceraldehyde in the cytosol. D-Fructose 1-phosphate D-glyceraldehyde-3-phosphate-lyase (EC 4.1.2.13, 4.1.2.7), encoded by k141_937_940_1797. KEGG R02568; MetaNetX MNXR99460.
- 1,6-di-O-phosphonato-beta-D-fructofuranose ⇌ Glycerone-phosphate + Glyceraldehyde3-phosphate in the cytosol. beta-D-fructose-1,6-bisphosphate D-glyceraldehyde-3-phosphate-lyase (glycerone-phosphate-forming) (EC 4.1.2.13, 4.1.2.7), encoded by k141_937_940_1797.